One subsystem of Generated by homology with MetaCyc database (JunGeng/Microbiota-D3), a genome-scale metabolic model of Ruminococcus bromii: 4 reactions and 4 genes.

1. pyrroline-5-carboxylate reductase;PCA reductase, EC 1.5.1.2
   (S)-1-pyrroline-5-carboxylate + NADH-P-OR-NOP + 2 H+ -> NAD(P)+ + L-proline  (system)
   Genes: WP_092973782.1

2. ornithine aminotransferase;ornithine delta-transaminase;ornithine delta-aminotransferase;ornithine-delta-aminotransferase, EC 2.6.1.13
   2-oxoglutarate + L-ornithine <-> L-glutamate + L-glutamate-5-semialdehyde  (system)
   Genes: WP_092978397.1

3. glutamate 5-kinase;gamma-glutamyl kinase, EC 2.7.2.11
   ATP + L-glutamate -> ADP + gamma-L-glutamyl 5-phosphate  (system)
   Genes: WP_092977998.1

4. glutamate-5-semialdehyde dehydrogenase;gamma-glutamyl phosphate reductase, EC 1.2.1.41
   gamma-L-glutamyl 5-phosphate + NADPH + H+ -> L-glutamate-5-semialdehyde + NADP+ + phosphate  (system)
   Genes: WP_092977996.1

Subsystem: L-proline biosynthesis III